Model Exported from COBRA Toolbox (hongzhonglu/yeast_GEM_multi_omics_analysis): Vitamin b6 metabolism
Organism: Saccharomyces cerevisiae S288C
8 reactions and 3 genes.

1. 4-hydroxy-L-threonine synthase
   4-(phosphonooxy)-L-threonine + H2O → 4-hydroxy-L-threonine + phosphate  (cytoplasm)
   Genes: THR4

2. pyridoxine 5'-phosphate oxidase
   oxygen + pyridoxine 5'-phosphate → hydrogen peroxide + pyridoxal 5'-phosphate  (cytoplasm)
   Genes: PDX3
   Note: rxnDirection curated (PR #227)

3. pyridoxine oxidase
   oxygen + pyridoxine → hydrogen peroxide + pyridoxal  (cytoplasm)
   Genes: PDX3

4. pyridoxal oxidase
   ammonium + 2 H2O + 0.5 oxygen + pyridoxal → 2 hydrogen peroxide + pyridoxamine  (cytoplasm)
   Genes: PDX3

5. pyridoxamine kinase
   ATP + pyridoxamine → ADP + H+ + pyridoxamine 5'-phosphate  (cytoplasm)
   Genes: BUD17

6. pyridoxamine 5'-phosphate oxidase
   H2O + oxygen + pyridoxamine 5'-phosphate → ammonium + hydrogen peroxide + pyridoxal 5'-phosphate  (cytoplasm)
   Genes: PDX3

7. pyridoxamine phosphatase
   H2O + pyridoxamine 5'-phosphate → phosphate + pyridoxamine  (cytoplasm)

8. pyridoxal kinase
   ATP + pyridoxal → ADP + H+ + pyridoxal 5'-phosphate  (cytoplasm)
   Genes: BUD17

Genes: THR4, PDX3, BUD17